AGORA2 Acinetobacter baumannii UMB001: genome-scale metabolic model of Acinetobacter baumannii UMB001 (version 2.01)
AGORA2 reconstructs the metabolism of human-associated microbes: drafts from KBase/ModelSEED refined with the DEMETER pipeline (Heinken et al. 2023, PMID 36658342).

The model has 1567 reactions, 1366 metabolites and 815 genes. Metabolites by compartment: cytosol 1082, extracellular space 142, periplasm 142.

Subsystems (reactions, genes):
- Transport, periplasmatic: 305, 0
- Glycerophospholipid metabolism: 182, 22
- Exchange/demand reaction: 156, 105
- Fatty acid synthesis: 131, 27
- Nucleotide interconversion: 56, 32
- Cell wall biosynthesis: 44, 20
- Valine, leucine, and isoleucine metabolism: 36, 46
- Lipopolysaccharide biosynthesis: 30, 11
- Arginine and proline metabolism: 27, 32
- Glycolysis/gluconeogenesis: 25, 37
- Folate metabolism: 24, 22
- Methionine and cysteine metabolism: 22, 25
- Glycine, serine, alanine, and threonine metabolism: 21, 26
- Ubiquinone and other terpenoid-quinone biosynthesis: 20, 8
- Citric acid cycle: 19, 22
- NAD metabolism: 19, 19
- Reactions with no subsystem: 19, 6
- Pyruvate metabolism: 18, 29
- Peptide metabolism: 18, 6
- Phenylalanine metabolism: 18, 25
- Histidine metabolism: 17, 24
- Pentose phosphate pathway: 16, 14
- Biotin metabolism: 15, 8
- Terpenoid backbone biosynthesis: 14, 8
- Glyoxylate and dicarboxylate metabolism: 14, 18
- Purine catabolism: 13, 13
- Vitamin B12 metabolism: 13, 8
- Thiamine metabolism: 13, 14
- Vitamin B2 metabolism: 13, 12
- Butanoate metabolism: 12, 24
- Purine synthesis: 12, 11
- Benzoate degradation: 11, 18
- Tryptophan metabolism: 11, 22
- CoA synthesis: 11, 8
- Alanine and aspartate metabolism: 11, 20
- Lysine metabolism: 10, 18
- Vitamin B6 metabolism: 10, 9
- Glutamate metabolism: 10, 13
- Tyrosine metabolism: 9, 14
- Aminosugar metabolism: 9, 12
- Pyrimidine synthesis: 9, 17
- Heme synthesis: 9, 8
- Propanoate metabolism: 8, 10
- Fatty acid oxidation: 8, 10
- Sulfur metabolism: 8, 12
- Pyrimidine catabolism: 8, 5
- Glutathione metabolism: 7, 11
- Urea cycle: 7, 8
- Drug metabolism: 6, 2
- Beta-alanine metabolism: 5, 10
- Nitrogen metabolism: 5, 4
- Unassigned: 5, 4
- Pentose and glucuronate interconversions: 4, 7
- Naphthalene degradation: 4, 2
- Others: 4, 8
- Tetrahydrobiopterin metabolism: 3, 3
- Cholesterol metabolism: 3, 2
- Fructose and mannose metabolism: 3, 4
- Nucleotide salvage pathway: 3, 2
- Inositol phosphate metabolism: 3, 1
- ROS detoxification: 3, 10
- Polycyclic aromatic hydrocarbon degradation: 2, 1
- Nucleotide sugar metabolism: 2, 0
- Galactose metabolism: 2, 4
- tRNA Charging: 2, 2
- Carbon fixation pathways in prokaryotes: 1, 6
- Aminobenzoate degradation: 1, 1
- Phosphonate and phosphinate metabolism: 1, 1
- Ascorbate and aldarate metabolism: 1, 1
- Miscellaneous: 1, 2
- Biosynthesis of siderophore group nonribosomal peptides: 1, 1
- Transport, extracellular: 1, 1
- Aminophosphonate metabolism: 1, 1
- Oxidative phosphorylation: 1, 1
- Starch and sucrose metabolism: 1, 1